One subsystem of P3_H5 (Mvgnu/glyclact), a genome-scale metabolic model of an organism or community that the file does not name: 4 reactions and 1 gene.
The model file names no subsystems; reactions are grouped by the subsystem or pathway that their identifiers have in BiGG, VMH, KEGG or MetaCyc, so a group may be only a fragment of its pathway.

reaction | equation | compartment | EC | gene rule | PMID
ADPglucose diphosphatase | ADPglucose + H2O → AMP + D-Glucose 1-phosphate + 2 H+ | cytosol | 3.6.1.13, 3.6.1.21, 3.6.1.9 | - | -
Adenylate kinase | CMP + CTP ⇌ 2 CDP | cytosol | - | GLKHGKOO_02247 | -
Adenylate kinase | CTP + DCMP ⇌ CDP + DCDP | cytosol | - | GLKHGKOO_02247 | -
Nucleoside-diphosphate kinase (ATP dIDP) | ATP + DIDP; 2'-deoxyinosine-5'-diphosphate(3-) ⇌ ADP + DITP(4-) | cytosol | 2.7.4.6 | - | -

Subsystem: Nucleotides